Organism: Homo sapiens

Associated metabolites:
TG(14:0/22:2(13Z,16Z)/O-18:0); TG(14:0/22:4(7Z,10Z,13Z,16Z)/14:0); TG(14:0/22:4(7Z,10Z,13Z,16Z)/15:0); TG(14:0/22:4(7Z,10Z,13Z,16Z)/16:0); TG(14:0/22:4(7Z,10Z,13Z,16Z)/18:0); TG(14:0/22:4(7Z,10Z,13Z,16Z)/20:0); TG(14:0/22:4(7Z,10Z,13Z,16Z)/22:0); TG(14:0/22:4(7Z,10Z,13Z,16Z)/24:0); TG(14:0/22:4(7Z,10Z,13Z,16Z)/14:1(9Z)); TG(14:0/22:4(7Z,10Z,13Z,16Z)/16:1(9Z)); TG(14:0/22:4(7Z,10Z,13Z,16Z)/18:1(11Z)); TG(14:0/22:4(7Z,10Z,13Z,16Z)/18:1(9Z)); TG(14:0/22:4(7Z,10Z,13Z,16Z)/20:1(11Z)); TG(14:0/22:4(7Z,10Z,13Z,16Z)/20:3(5Z,8Z,11Z)); TG(14:0/22:4(7Z,10Z,13Z,16Z)/22:1(13Z)); TG(14:0/22:4(7Z,10Z,13Z,16Z)/24:1(15Z)); TG(14:0/22:4(7Z,10Z,13Z,16Z)/18:2(9Z,12Z)); TG(14:0/22:4(7Z,10Z,13Z,16Z)/18:3(6Z,9Z,12Z)); TG(14:0/22:4(7Z,10Z,13Z,16Z)/20:2n6); TG(14:0/22:4(7Z,10Z,13Z,16Z)/20:3n6); TG(14:0/22:4(7Z,10Z,13Z,16Z)/20:4(5Z,8Z,11Z,14Z)); TG(14:0/22:4(7Z,10Z,13Z,16Z)/22:2(13Z,16Z)); TG(14:0/22:4(7Z,10Z,13Z,16Z)/22:4(7Z,10Z,13Z,16Z)); TG(14:0/22:4(7Z,10Z,13Z,16Z)/22:5(4Z,7Z,10Z,13Z,16Z)); TG(14:0/22:4(7Z,10Z,13Z,16Z)/18:3(9Z,12Z,15Z)); TG(14:0/22:4(7Z,10Z,13Z,16Z)/18:4(6Z,9Z,12Z,15Z)); TG(14:0/22:4(7Z,10Z,13Z,16Z)/20:4(8Z,11Z,14Z,17Z)); TG(14:0/22:4(7Z,10Z,13Z,16Z)/20:5(5Z,8Z,11Z,14Z,17Z)); TG(14:0/22:4(7Z,10Z,13Z,16Z)/22:5(7Z,10Z,13Z,16Z,19Z)); TG(14:0/22:4(7Z,10Z,13Z,16Z)/22:6(4Z,7Z,10Z,13Z,16Z,19Z)); TG(14:0/22:4(7Z,10Z,13Z,16Z)/O-18:0); TG(14:0/22:5(4Z,7Z,10Z,13Z,16Z)/14:0); TG(14:0/22:5(4Z,7Z,10Z,13Z,16Z)/15:0); TG(14:0/22:5(4Z,7Z,10Z,13Z,16Z)/16:0); TG(14:0/22:5(4Z,7Z,10Z,13Z,16Z)/18:0); TG(14:0/22:5(4Z,7Z,10Z,13Z,16Z)/20:0); TG(14:0/22:5(4Z,7Z,10Z,13Z,16Z)/22:0); TG(14:0/22:5(4Z,7Z,10Z,13Z,16Z)/24:0); TG(14:0/22:5(4Z,7Z,10Z,13Z,16Z)/14:1(9Z)); TG(14:0/22:5(4Z,7Z,10Z,13Z,16Z)/16:1(9Z)); TG(14:0/22:5(4Z,7Z,10Z,13Z,16Z)/18:1(11Z)); TG(14:0/22:5(4Z,7Z,10Z,13Z,16Z)/18:1(9Z)); TG(14:0/22:5(4Z,7Z,10Z,13Z,16Z)/20:1(11Z)); TG(14:0/22:5(4Z,7Z,10Z,13Z,16Z)/20:3(5Z,8Z,11Z)); TG(14:0/22:5(4Z,7Z,10Z,13Z,16Z)/22:1(13Z)); TG(14:0/22:5(4Z,7Z,10Z,13Z,16Z)/24:1(15Z)); TG(14:0/22:5(4Z,7Z,10Z,13Z,16Z)/18:2(9Z,12Z)); TG(14:0/22:5(4Z,7Z,10Z,13Z,16Z)/18:3(6Z,9Z,12Z)); TG(14:0/22:5(4Z,7Z,10Z,13Z,16Z)/20:2n6); TG(14:0/22:5(4Z,7Z,10Z,13Z,16Z)/20:3n6); TG(14:0/22:5(4Z,7Z,10Z,13Z,16Z)/20:4(5Z,8Z,11Z,14Z)); TG(14:0/22:5(4Z,7Z,10Z,13Z,16Z)/22:2(13Z,16Z)); TG(14:0/22:5(4Z,7Z,10Z,13Z,16Z)/22:4(7Z,10Z,13Z,16Z)); TG(14:0/22:5(4Z,7Z,10Z,13Z,16Z)/22:5(4Z,7Z,10Z,13Z,16Z)); TG(14:0/22:5(4Z,7Z,10Z,13Z,16Z)/18:3(9Z,12Z,15Z)); TG(14:0/22:5(4Z,7Z,10Z,13Z,16Z)/18:4(6Z,9Z,12Z,15Z)); TG(14:0/22:5(4Z,7Z,10Z,13Z,16Z)/20:4(8Z,11Z,14Z,17Z)); TG(14:0/22:5(4Z,7Z,10Z,13Z,16Z)/20:5(5Z,8Z,11Z,14Z,17Z)); TG(14:0/22:5(4Z,7Z,10Z,13Z,16Z)/22:5(7Z,10Z,13Z,16Z,19Z)); TG(14:0/22:5(4Z,7Z,10Z,13Z,16Z)/22:6(4Z,7Z,10Z,13Z,16Z,19Z)); TG(14:0/22:5(4Z,7Z,10Z,13Z,16Z)/O-18:0); TG(14:0/18:3(9Z,12Z,15Z)/14:0); TG(14:0/18:3(9Z,12Z,15Z)/15:0); TG(14:0/18:3(9Z,12Z,15Z)/16:0); TG(14:0/18:3(9Z,12Z,15Z)/18:0); TG(14:0/18:3(9Z,12Z,15Z)/20:0); TG(14:0/18:3(9Z,12Z,15Z)/22:0); TG(14:0/18:3(9Z,12Z,15Z)/24:0); TG(14:0/18:3(9Z,12Z,15Z)/14:1(9Z)); TG(14:0/18:3(9Z,12Z,15Z)/16:1(9Z)); TG(14:0/18:3(9Z,12Z,15Z)/18:1(11Z)); TG(14:0/18:3(9Z,12Z,15Z)/18:1(9Z)); TG(14:0/18:3(9Z,12Z,15Z)/20:1(11Z)); TG(14:0/18:3(9Z,12Z,15Z)/20:3(5Z,8Z,11Z)); TG(14:0/18:3(9Z,12Z,15Z)/22:1(13Z)); TG(14:0/18:3(9Z,12Z,15Z)/24:1(15Z)); TG(14:0/18:3(9Z,12Z,15Z)/18:2(9Z,12Z)); TG(14:0/18:3(9Z,12Z,15Z)/18:3(6Z,9Z,12Z)); TG(14:0/18:3(9Z,12Z,15Z)/20:2n6); TG(14:0/18:3(9Z,12Z,15Z)/20:3n6); TG(14:0/18:3(9Z,12Z,15Z)/20:4(5Z,8Z,11Z,14Z)); TG(14:0/18:3(9Z,12Z,15Z)/22:2(13Z,16Z)); TG(14:0/18:3(9Z,12Z,15Z)/22:4(7Z,10Z,13Z,16Z)); TG(14:0/18:3(9Z,12Z,15Z)/22:5(4Z,7Z,10Z,13Z,16Z)); TG(14:0/18:3(9Z,12Z,15Z)/18:3(9Z,12Z,15Z)); TG(14:0/18:3(9Z,12Z,15Z)/18:4(6Z,9Z,12Z,15Z)); TG(14:0/18:3(9Z,12Z,15Z)/20:4(8Z,11Z,14Z,17Z)); TG(14:0/18:3(9Z,12Z,15Z)/20:5(5Z,8Z,11Z,14Z,17Z)); TG(14:0/18:3(9Z,12Z,15Z)/22:5(7Z,10Z,13Z,16Z,19Z)); TG(14:0/18:3(9Z,12Z,15Z)/22:6(4Z,7Z,10Z,13Z,16Z,19Z)); TG(14:0/18:3(9Z,12Z,15Z)/O-18:0); TG(14:0/18:4(6Z,9Z,12Z,15Z)/14:0); TG(14:0/18:4(6Z,9Z,12Z,15Z)/15:0); TG(14:0/18:4(6Z,9Z,12Z,15Z)/16:0); TG(14:0/18:4(6Z,9Z,12Z,15Z)/18:0); TG(14:0/18:4(6Z,9Z,12Z,15Z)/20:0); TG(14:0/18:4(6Z,9Z,12Z,15Z)/22:0); TG(14:0/18:4(6Z,9Z,12Z,15Z)/24:0); TG(14:0/18:4(6Z,9Z,12Z,15Z)/14:1(9Z)); TG(14:0/18:4(6Z,9Z,12Z,15Z)/16:1(9Z)); TG(14:0/18:4(6Z,9Z,12Z,15Z)/18:1(11Z)); TG(14:0/18:4(6Z,9Z,12Z,15Z)/18:1(9Z)); TG(14:0/18:4(6Z,9Z,12Z,15Z)/20:1(11Z)); TG(14:0/18:4(6Z,9Z,12Z,15Z)/20:3(5Z,8Z,11Z)); TG(14:0/18:4(6Z,9Z,12Z,15Z)/22:1(13Z)); TG(14:0/18:4(6Z,9Z,12Z,15Z)/24:1(15Z)); TG(14:0/18:4(6Z,9Z,12Z,15Z)/18:2(9Z,12Z)); TG(14:0/18:4(6Z,9Z,12Z,15Z)/18:3(6Z,9Z,12Z)); TG(14:0/18:4(6Z,9Z,12Z,15Z)/20:2n6); TG(14:0/18:4(6Z,9Z,12Z,15Z)/20:3n6); TG(14:0/18:4(6Z,9Z,12Z,15Z)/20:4(5Z,8Z,11Z,14Z)); TG(14:0/18:4(6Z,9Z,12Z,15Z)/22:2(13Z,16Z)); TG(14:0/18:4(6Z,9Z,12Z,15Z)/22:4(7Z,10Z,13Z,16Z)); TG(14:0/18:4(6Z,9Z,12Z,15Z)/22:5(4Z,7Z,10Z,13Z,16Z)); TG(14:0/18:4(6Z,9Z,12Z,15Z)/18:3(9Z,12Z,15Z)); TG(14:0/18:4(6Z,9Z,12Z,15Z)/18:4(6Z,9Z,12Z,15Z)); TG(14:0/18:4(6Z,9Z,12Z,15Z)/20:4(8Z,11Z,14Z,17Z)); TG(14:0/18:4(6Z,9Z,12Z,15Z)/20:5(5Z,8Z,11Z,14Z,17Z)); TG(14:0/18:4(6Z,9Z,12Z,15Z)/22:5(7Z,10Z,13Z,16Z,19Z)); TG(14:0/18:4(6Z,9Z,12Z,15Z)/22:6(4Z,7Z,10Z,13Z,16Z,19Z)); TG(14:0/18:4(6Z,9Z,12Z,15Z)/O-18:0); TG(14:0/20:4(8Z,11Z,14Z,17Z)/14:0); TG(14:0/20:4(8Z,11Z,14Z,17Z)/15:0); TG(14:0/20:4(8Z,11Z,14Z,17Z)/16:0); TG(14:0/20:4(8Z,11Z,14Z,17Z)/18:0); TG(14:0/20:4(8Z,11Z,14Z,17Z)/20:0); TG(14:0/20:4(8Z,11Z,14Z,17Z)/22:0); TG(14:0/20:4(8Z,11Z,14Z,17Z)/24:0); TG(14:0/20:4(8Z,11Z,14Z,17Z)/14:1(9Z)); TG(14:0/20:4(8Z,11Z,14Z,17Z)/16:1(9Z)); TG(14:0/20:4(8Z,11Z,14Z,17Z)/18:1(11Z)); TG(14:0/20:4(8Z,11Z,14Z,17Z)/18:1(9Z)); TG(14:0/20:4(8Z,11Z,14Z,17Z)/20:1(11Z)); TG(14:0/20:4(8Z,11Z,14Z,17Z)/20:3(5Z,8Z,11Z)); TG(14:0/20:4(8Z,11Z,14Z,17Z)/22:1(13Z)); TG(14:0/20:4(8Z,11Z,14Z,17Z)/24:1(15Z)); TG(14:0/20:4(8Z,11Z,14Z,17Z)/18:2(9Z,12Z)); TG(14:0/20:4(8Z,11Z,14Z,17Z)/18:3(6Z,9Z,12Z)); TG(14:0/20:4(8Z,11Z,14Z,17Z)/20:2n6); TG(14:0/20:4(8Z,11Z,14Z,17Z)/20:3n6); TG(14:0/20:4(8Z,11Z,14Z,17Z)/20:4(5Z,8Z,11Z,14Z)); TG(14:0/20:4(8Z,11Z,14Z,17Z)/22:2(13Z,16Z)); TG(14:0/20:4(8Z,11Z,14Z,17Z)/22:4(7Z,10Z,13Z,16Z)); TG(14:0/20:4(8Z,11Z,14Z,17Z)/22:5(4Z,7Z,10Z,13Z,16Z)); TG(14:0/20:4(8Z,11Z,14Z,17Z)/18:3(9Z,12Z,15Z)); TG(14:0/20:4(8Z,11Z,14Z,17Z)/18:4(6Z,9Z,12Z,15Z)); TG(14:0/20:4(8Z,11Z,14Z,17Z)/20:4(8Z,11Z,14Z,17Z)); TG(14:0/20:4(8Z,11Z,14Z,17Z)/20:5(5Z,8Z,11Z,14Z,17Z)); TG(14:0/20:4(8Z,11Z,14Z,17Z)/22:5(7Z,10Z,13Z,16Z,19Z)); TG(14:0/20:4(8Z,11Z,14Z,17Z)/22:6(4Z,7Z,10Z,13Z,16Z,19Z)); TG(14:0/20:4(8Z,11Z,14Z,17Z)/O-18:0); TG(14:0/20:5(5Z,8Z,11Z,14Z,17Z)/14:0); TG(14:0/20:5(5Z,8Z,11Z,14Z,17Z)/15:0); TG(14:0/20:5(5Z,8Z,11Z,14Z,17Z)/16:0); TG(14:0/20:5(5Z,8Z,11Z,14Z,17Z)/18:0); TG(14:0/20:5(5Z,8Z,11Z,14Z,17Z)/20:0); TG(14:0/20:5(5Z,8Z,11Z,14Z,17Z)/22:0); TG(14:0/20:5(5Z,8Z,11Z,14Z,17Z)/24:0); TG(14:0/20:5(5Z,8Z,11Z,14Z,17Z)/14:1(9Z)); TG(14:0/20:5(5Z,8Z,11Z,14Z,17Z)/16:1(9Z)); TG(14:0/20:5(5Z,8Z,11Z,14Z,17Z)/18:1(11Z)); TG(14:0/20:5(5Z,8Z,11Z,14Z,17Z)/18:1(9Z)); TG(14:0/20:5(5Z,8Z,11Z,14Z,17Z)/20:1(11Z)); TG(14:0/20:5(5Z,8Z,11Z,14Z,17Z)/20:3(5Z,8Z,11Z)); TG(14:0/20:5(5Z,8Z,11Z,14Z,17Z)/22:1(13Z)); TG(14:0/20:5(5Z,8Z,11Z,14Z,17Z)/24:1(15Z)); TG(14:0/20:5(5Z,8Z,11Z,14Z,17Z)/18:2(9Z,12Z)); TG(14:0/20:5(5Z,8Z,11Z,14Z,17Z)/18:3(6Z,9Z,12Z)); TG(14:0/20:5(5Z,8Z,11Z,14Z,17Z)/20:2n6); TG(14:0/20:5(5Z,8Z,11Z,14Z,17Z)/20:3n6); TG(14:0/20:5(5Z,8Z,11Z,14Z,17Z)/20:4(5Z,8Z,11Z,14Z)); TG(14:0/20:5(5Z,8Z,11Z,14Z,17Z)/22:2(13Z,16Z)); TG(14:0/20:5(5Z,8Z,11Z,14Z,17Z)/22:4(7Z,10Z,13Z,16Z)); TG(14:0/20:5(5Z,8Z,11Z,14Z,17Z)/22:5(4Z,7Z,10Z,13Z,16Z)); TG(14:0/20:5(5Z,8Z,11Z,14Z,17Z)/18:3(9Z,12Z,15Z)); TG(14:0/20:5(5Z,8Z,11Z,14Z,17Z)/18:4(6Z,9Z,12Z,15Z)); TG(14:0/20:5(5Z,8Z,11Z,14Z,17Z)/20:4(8Z,11Z,14Z,17Z)); TG(14:0/20:5(5Z,8Z,11Z,14Z,17Z)/20:5(5Z,8Z,11Z,14Z,17Z)); TG(14:0/20:5(5Z,8Z,11Z,14Z,17Z)/22:5(7Z,10Z,13Z,16Z,19Z)); TG(14:0/20:5(5Z,8Z,11Z,14Z,17Z)/22:6(4Z,7Z,10Z,13Z,16Z,19Z)); TG(14:0/20:5(5Z,8Z,11Z,14Z,17Z)/O-18:0); TG(14:0/22:5(7Z,10Z,13Z,16Z,19Z)/14:0); TG(14:0/22:5(7Z,10Z,13Z,16Z,19Z)/15:0); TG(14:0/22:5(7Z,10Z,13Z,16Z,19Z)/16:0); TG(14:0/22:5(7Z,10Z,13Z,16Z,19Z)/18:0); TG(14:0/22:5(7Z,10Z,13Z,16Z,19Z)/20:0); TG(14:0/22:5(7Z,10Z,13Z,16Z,19Z)/22:0); TG(14:0/22:5(7Z,10Z,13Z,16Z,19Z)/24:0); TG(14:0/22:5(7Z,10Z,13Z,16Z,19Z)/14:1(9Z)); TG(14:0/22:5(7Z,10Z,13Z,16Z,19Z)/16:1(9Z)); TG(14:0/22:5(7Z,10Z,13Z,16Z,19Z)/18:1(11Z)); TG(14:0/22:5(7Z,10Z,13Z,16Z,19Z)/18:1(9Z)); TG(14:0/22:5(7Z,10Z,13Z,16Z,19Z)/20:1(11Z)); TG(14:0/22:5(7Z,10Z,13Z,16Z,19Z)/20:3(5Z,8Z,11Z)); TG(14:0/22:5(7Z,10Z,13Z,16Z,19Z)/22:1(13Z)); TG(14:0/22:5(7Z,10Z,13Z,16Z,19Z)/24:1(15Z)); TG(14:0/22:5(7Z,10Z,13Z,16Z,19Z)/18:2(9Z,12Z)); TG(14:0/22:5(7Z,10Z,13Z,16Z,19Z)/18:3(6Z,9Z,12Z)); TG(14:0/22:5(7Z,10Z,13Z,16Z,19Z)/20:2n6); TG(14:0/22:5(7Z,10Z,13Z,16Z,19Z)/20:3n6); TG(14:0/22:5(7Z,10Z,13Z,16Z,19Z)/20:4(5Z,8Z,11Z,14Z)); TG(14:0/22:5(7Z,10Z,13Z,16Z,19Z)/22:2(13Z,16Z)); TG(14:0/22:5(7Z,10Z,13Z,16Z,19Z)/22:4(7Z,10Z,13Z,16Z)); TG(14:0/22:5(7Z,10Z,13Z,16Z,19Z)/22:5(4Z,7Z,10Z,13Z,16Z)); TG(14:0/22:5(7Z,10Z,13Z,16Z,19Z)/18:3(9Z,12Z,15Z)); TG(14:0/22:5(7Z,10Z,13Z,16Z,19Z)/18:4(6Z,9Z,12Z,15Z)); TG(14:0/22:5(7Z,10Z,13Z,16Z,19Z)/20:4(8Z,11Z,14Z,17Z)); TG(14:0/22:5(7Z,10Z,13Z,16Z,19Z)/20:5(5Z,8Z,11Z,14Z,17Z)); TG(14:0/22:5(7Z,10Z,13Z,16Z,19Z)/22:5(7Z,10Z,13Z,16Z,19Z)); TG(14:0/22:5(7Z,10Z,13Z,16Z,19Z)/22:6(4Z,7Z,10Z,13Z,16Z,19Z)); TG(14:0/22:5(7Z,10Z,13Z,16Z,19Z)/O-18:0); TG(14:0/22:6(4Z,7Z,10Z,13Z,16Z,19Z)/14:0); TG(14:0/22:6(4Z,7Z,10Z,13Z,16Z,19Z)/15:0); TG(14:0/22:6(4Z,7Z,10Z,13Z,16Z,19Z)/16:0); TG(14:0/22:6(4Z,7Z,10Z,13Z,16Z,19Z)/18:0); TG(14:0/22:6(4Z,7Z,10Z,13Z,16Z,19Z)/20:0); TG(14:0/22:6(4Z,7Z,10Z,13Z,16Z,19Z)/22:0); TG(14:0/22:6(4Z,7Z,10Z,13Z,16Z,19Z)/24:0); TG(14:0/22:6(4Z,7Z,10Z,13Z,16Z,19Z)/14:1(9Z)); TG(14:0/22:6(4Z,7Z,10Z,13Z,16Z,19Z)/16:1(9Z)); TG(14:0/22:6(4Z,7Z,10Z,13Z,16Z,19Z)/18:1(11Z)); TG(14:0/22:6(4Z,7Z,10Z,13Z,16Z,19Z)/18:1(9Z)); TG(14:0/22:6(4Z,7Z,10Z,13Z,16Z,19Z)/20:1(11Z)); TG(14:0/22:6(4Z,7Z,10Z,13Z,16Z,19Z)/20:3(5Z,8Z,11Z)); TG(14:0/22:6(4Z,7Z,10Z,13Z,16Z,19Z)/22:1(13Z)); TG(14:0/22:6(4Z,7Z,10Z,13Z,16Z,19Z)/24:1(15Z)); TG(14:0/22:6(4Z,7Z,10Z,13Z,16Z,19Z)/18:2(9Z,12Z)); TG(14:0/22:6(4Z,7Z,10Z,13Z,16Z,19Z)/18:3(6Z,9Z,12Z)); TG(14:0/22:6(4Z,7Z,10Z,13Z,16Z,19Z)/20:2n6); TG(14:0/22:6(4Z,7Z,10Z,13Z,16Z,19Z)/20:3n6); TG(14:0/22:6(4Z,7Z,10Z,13Z,16Z,19Z)/20:4(5Z,8Z,11Z,14Z)); TG(14:0/22:6(4Z,7Z,10Z,13Z,16Z,19Z)/22:2(13Z,16Z)); TG(14:0/22:6(4Z,7Z,10Z,13Z,16Z,19Z)/22:4(7Z,10Z,13Z,16Z)); TG(14:0/22:6(4Z,7Z,10Z,13Z,16Z,19Z)/22:5(4Z,7Z,10Z,13Z,16Z)); TG(14:0/22:6(4Z,7Z,10Z,13Z,16Z,19Z)/18:3(9Z,12Z,15Z)); TG(14:0/22:6(4Z,7Z,10Z,13Z,16Z,19Z)/18:4(6Z,9Z,12Z,15Z)); TG(14:0/22:6(4Z,7Z,10Z,13Z,16Z,19Z)/20:4(8Z,11Z,14Z,17Z)); TG(14:0/22:6(4Z,7Z,10Z,13Z,16Z,19Z)/20:5(5Z,8Z,11Z,14Z,17Z)); TG(14:0/22:6(4Z,7Z,10Z,13Z,16Z,19Z)/22:5(7Z,10Z,13Z,16Z,19Z)); TG(14:0/22:6(4Z,7Z,10Z,13Z,16Z,19Z)/22:6(4Z,7Z,10Z,13Z,16Z,19Z)); TG(14:0/22:6(4Z,7Z,10Z,13Z,16Z,19Z)/O-18:0); TG(14:0/O-18:0/14:0); TG(14:0/O-18:0/15:0); TG(14:0/O-18:0/16:0); TG(14:0/O-18:0/18:0); TG(14:0/O-18:0/20:0); TG(14:0/O-18:0/22:0); TG(14:0/O-18:0/24:0); TG(14:0/O-18:0/14:1(9Z)); TG(14:0/O-18:0/16:1(9Z)); TG(14:0/O-18:0/18:1(11Z)); TG(14:0/O-18:0/18:1(9Z)); TG(14:0/O-18:0/20:1(11Z)); TG(14:0/O-18:0/20:3(5Z,8Z,11Z)); TG(14:0/O-18:0/22:1(13Z)); TG(14:0/O-18:0/24:1(15Z)); TG(14:0/O-18:0/18:2(9Z,12Z)); TG(14:0/O-18:0/18:3(6Z,9Z,12Z)); TG(14:0/O-18:0/20:2n6); TG(14:0/O-18:0/20:3n6); TG(14:0/O-18:0/20:4(5Z,8Z,11Z,14Z)); TG(14:0/O-18:0/22:2(13Z,16Z)); TG(14:0/O-18:0/22:4(7Z,10Z,13Z,16Z)); TG(14:0/O-18:0/22:5(4Z,7Z,10Z,13Z,16Z)); TG(14:0/O-18:0/18:3(9Z,12Z,15Z)); TG(14:0/O-18:0/18:4(6Z,9Z,12Z,15Z)); TG(14:0/O-18:0/20:4(8Z,11Z,14Z,17Z)); TG(14:0/O-18:0/20:5(5Z,8Z,11Z,14Z,17Z)); TG(14:0/O-18:0/22:5(7Z,10Z,13Z,16Z,19Z)); TG(14:0/O-18:0/22:6(4Z,7Z,10Z,13Z,16Z,19Z)); TG(15:0/14:0/15:0); TG(15:0/14:0/16:0); TG(15:0/14:0/18:0); TG(15:0/14:0/20:0); TG(15:0/14:0/22:0); TG(15:0/14:0/24:0); TG(15:0/14:0/14:1(9Z)); TG(15:0/14:0/16:1(9Z)); TG(15:0/14:0/18:1(11Z)); TG(15:0/14:0/18:1(9Z)); TG(15:0/14:0/20:1(11Z)); TG(15:0/14:0/20:3(5Z,8Z,11Z)); TG(15:0/14:0/22:1(13Z)); TG(15:0/14:0/24:1(15Z)); TG(15:0/14:0/18:2(9Z,12Z)); TG(15:0/14:0/18:3(6Z,9Z,12Z)); TG(15:0/14:0/20:2n6); TG(15:0/14:0/20:3n6); TG(15:0/14:0/20:4(5Z,8Z,11Z,14Z)); TG(15:0/14:0/22:2(13Z,16Z)); TG(15:0/14:0/22:4(7Z,10Z,13Z,16Z)); TG(15:0/14:0/22:5(4Z,7Z,10Z,13Z,16Z)); TG(15:0/14:0/18:3(9Z,12Z,15Z)); TG(15:0/14:0/18:4(6Z,9Z,12Z,15Z)); TG(15:0/14:0/20:4(8Z,11Z,14Z,17Z)); TG(15:0/14:0/20:5(5Z,8Z,11Z,14Z,17Z)); TG(15:0/14:0/22:5(7Z,10Z,13Z,16Z,19Z)); TG(15:0/14:0/22:6(4Z,7Z,10Z,13Z,16Z,19Z)); TG(15:0/14:0/O-18:0); TG(15:0/15:0/15:0); TG(15:0/15:0/16:0); TG(15:0/15:0/18:0); TG(15:0/15:0/20:0); TG(15:0/15:0/22:0); TG(15:0/15:0/24:0); TG(15:0/15:0/14:1(9Z)); TG(15:0/15:0/16:1(9Z)); TG(15:0/15:0/18:1(11Z)); TG(15:0/15:0/18:1(9Z)); TG(15:0/15:0/20:1(11Z)); TG(15:0/15:0/20:3(5Z,8Z,11Z)); TG(15:0/15:0/22:1(13Z)); TG(15:0/15:0/24:1(15Z)); TG(15:0/15:0/18:2(9Z,12Z)); TG(15:0/15:0/18:3(6Z,9Z,12Z)); TG(15:0/15:0/20:2n6); TG(15:0/15:0/20:3n6); TG(15:0/15:0/20:4(5Z,8Z,11Z,14Z)); TG(15:0/15:0/22:2(13Z,16Z)); TG(15:0/15:0/22:4(7Z,10Z,13Z,16Z)); TG(15:0/15:0/22:5(4Z,7Z,10Z,13Z,16Z)); TG(15:0/15:0/18:3(9Z,12Z,15Z)); TG(15:0/15:0/18:4(6Z,9Z,12Z,15Z)); TG(15:0/15:0/20:4(8Z,11Z,14Z,17Z)); TG(15:0/15:0/20:5(5Z,8Z,11Z,14Z,17Z)); TG(15:0/15:0/22:5(7Z,10Z,13Z,16Z,19Z)); TG(15:0/15:0/22:6(4Z,7Z,10Z,13Z,16Z,19Z)); TG(15:0/15:0/O-18:0); TG(15:0/16:0/15:0); TG(15:0/16:0/16:0); TG(15:0/16:0/18:0); TG(15:0/16:0/20:0); TG(15:0/16:0/22:0); TG(15:0/16:0/24:0); TG(15:0/16:0/14:1(9Z)); TG(15:0/16:0/16:1(9Z)); TG(15:0/16:0/18:1(11Z)); TG(15:0/16:0/18:1(9Z)); TG(15:0/16:0/20:1(11Z)); TG(15:0/16:0/20:3(5Z,8Z,11Z)); TG(15:0/16:0/22:1(13Z)); TG(15:0/16:0/24:1(15Z)); TG(15:0/16:0/18:2(9Z,12Z)); TG(15:0/16:0/18:3(6Z,9Z,12Z)); TG(15:0/16:0/22:2(13Z,16Z)); TG(15:0/16:0/22:4(7Z,10Z,13Z,16Z)); TG(15:0/16:0/22:5(4Z,7Z,10Z,13Z,16Z)); TG(15:0/16:0/18:3(9Z,12Z,15Z)); TG(15:0/16:0/18:4(6Z,9Z,12Z,15Z)); TG(15:0/16:0/20:4(8Z,11Z,14Z,17Z)); TG(15:0/16:0/20:5(5Z,8Z,11Z,14Z,17Z)); TG(15:0/16:0/22:5(7Z,10Z,13Z,16Z,19Z)); TG(15:0/16:0/22:6(4Z,7Z,10Z,13Z,16Z,19Z)); TG(15:0/16:0/O-18:0); TG(15:0/18:0/15:0); TG(15:0/18:0/16:0); TG(15:0/18:0/18:0); TG(15:0/18:0/20:0); TG(15:0/18:0/22:0); TG(15:0/18:0/24:0); TG(15:0/18:0/14:1(9Z)); TG(15:0/18:0/16:1(9Z)); TG(15:0/18:0/18:1(11Z)); TG(15:0/18:0/18:1(9Z)); TG(15:0/18:0/20:1(11Z)); TG(15:0/18:0/20:3(5Z,8Z,11Z)); TG(15:0/18:0/22:1(13Z)); TG(15:0/18:0/24:1(15Z)); TG(15:0/18:0/18:3(6Z,9Z,12Z)); TG(15:0/18:0/20:2n6); TG(15:0/18:0/20:3n6); TG(15:0/18:0/20:4(5Z,8Z,11Z,14Z)); TG(15:0/18:0/22:2(13Z,16Z)); TG(15:0/18:0/22:4(7Z,10Z,13Z,16Z)); TG(15:0/18:0/22:5(4Z,7Z,10Z,13Z,16Z)); TG(15:0/18:0/18:4(6Z,9Z,12Z,15Z)); TG(15:0/18:0/20:4(8Z,11Z,14Z,17Z)); TG(15:0/18:0/20:5(5Z,8Z,11Z,14Z,17Z)); TG(15:0/18:0/22:5(7Z,10Z,13Z,16Z,19Z)); TG(15:0/18:0/22:6(4Z,7Z,10Z,13Z,16Z,19Z)); TG(15:0/18:0/O-18:0); TG(15:0/20:0/15:0); TG(15:0/20:0/16:0); TG(15:0/20:0/18:0); TG(15:0/20:0/20:0); TG(15:0/20:0/22:0); TG(15:0/20:0/24:0); TG(15:0/20:0/16:1(9Z)); TG(15:0/20:0/18:1(11Z)); TG(15:0/20:0/18:1(9Z)); TG(15:0/20:0/20:1(11Z)); TG(15:0/20:0/20:3(5Z,8Z,11Z)); TG(15:0/20:0/22:1(13Z)); TG(15:0/20:0/24:1(15Z)); TG(15:0/20:0/18:2(9Z,12Z)); TG(15:0/20:0/18:3(6Z,9Z,12Z)); TG(15:0/20:0/20:2n6); TG(15:0/20:0/20:3n6); TG(15:0/20:0/20:4(5Z,8Z,11Z,14Z)); TG(15:0/20:0/22:2(13Z,16Z)); TG(15:0/20:0/22:4(7Z,10Z,13Z,16Z)); TG(15:0/20:0/22:5(4Z,7Z,10Z,13Z,16Z)); TG(15:0/20:0/18:3(9Z,12Z,15Z)); TG(15:0/20:0/18:4(6Z,9Z,12Z,15Z)); TG(15:0/20:0/20:4(8Z,11Z,14Z,17Z)); TG(15:0/20:0/20:5(5Z,8Z,11Z,14Z,17Z)); TG(15:0/20:0/22:5(7Z,10Z,13Z,16Z,19Z)); TG(15:0/20:0/22:6(4Z,7Z,10Z,13Z,16Z,19Z)); TG(15:0/20:0/O-18:0); TG(15:0/22:0/15:0); TG(15:0/22:0/16:0); TG(15:0/22:0/18:0); TG(15:0/22:0/20:0); TG(15:0/22:0/22:0); TG(15:0/22:0/24:0); TG(15:0/22:0/14:1(9Z)); TG(15:0/22:0/16:1(9Z)); TG(15:0/22:0/18:1(11Z)); TG(15:0/22:0/18:1(9Z)); TG(15:0/22:0/20:1(11Z)); TG(15:0/22:0/20:3(5Z,8Z,11Z)); TG(15:0/22:0/22:1(13Z)); TG(15:0/22:0/24:1(15Z)); TG(15:0/22:0/18:2(9Z,12Z)); TG(15:0/22:0/18:3(6Z,9Z,12Z)); TG(15:0/22:0/20:2n6); TG(15:0/22:0/20:3n6); TG(15:0/22:0/20:4(5Z,8Z,11Z,14Z)); TG(15:0/22:0/22:2(13Z,16Z)); TG(15:0/22:0/22:4(7Z,10Z,13Z,16Z)); TG(15:0/22:0/22:5(4Z,7Z,10Z,13Z,16Z)); TG(15:0/22:0/18:3(9Z,12Z,15Z)); TG(15:0/22:0/18:4(6Z,9Z,12Z,15Z)); TG(15:0/22:0/20:4(8Z,11Z,14Z,17Z)); TG(15:0/22:0/20:5(5Z,8Z,11Z,14Z,17Z)); TG(15:0/22:0/22:5(7Z,10Z,13Z,16Z,19Z)); TG(15:0/22:0/22:6(4Z,7Z,10Z,13Z,16Z,19Z)); TG(15:0/22:0/O-18:0); TG(15:0/24:0/15:0); TG(15:0/24:0/16:0); TG(15:0/24:0/18:0); TG(15:0/24:0/20:0); TG(15:0/24:0/22:0); TG(15:0/24:0/24:0); TG(15:0/24:0/14:1(9Z)); TG(15:0/24:0/16:1(9Z)); TG(15:0/24:0/18:1(11Z)); TG(15:0/24:0/18:1(9Z)); TG(15:0/24:0/20:1(11Z)); TG(15:0/24:0/20:3(5Z,8Z,11Z)); TG(15:0/24:0/22:1(13Z)); TG(15:0/24:0/24:1(15Z)); TG(15:0/24:0/18:2(9Z,12Z)); TG(15:0/24:0/18:3(6Z,9Z,12Z)); TG(15:0/24:0/20:2n6); TG(15:0/24:0/20:3n6); TG(15:0/24:0/20:4(5Z,8Z,11Z,14Z)); TG(15:0/24:0/22:2(13Z,16Z)); TG(15:0/24:0/22:4(7Z,10Z,13Z,16Z)); TG(15:0/24:0/22:5(4Z,7Z,10Z,13Z,16Z)); TG(15:0/24:0/18:3(9Z,12Z,15Z)); TG(15:0/24:0/18:4(6Z,9Z,12Z,15Z)); TG(15:0/24:0/20:4(8Z,11Z,14Z,17Z)); TG(15:0/24:0/20:5(5Z,8Z,11Z,14Z,17Z)); TG(15:0/24:0/22:5(7Z,10Z,13Z,16Z,19Z)); TG(15:0/24:0/22:6(4Z,7Z,10Z,13Z,16Z,19Z)); TG(15:0/24:0/O-18:0); TG(15:0/14:1(9Z)/15:0); TG(15:0/14:1(9Z)/16:0); TG(15:0/14:1(9Z)/18:0); TG(15:0/14:1(9Z)/20:0); TG(15:0/14:1(9Z)/22:0); TG(15:0/14:1(9Z)/24:0); TG(15:0/14:1(9Z)/14:1(9Z)); TG(15:0/14:1(9Z)/16:1(9Z)); TG(15:0/14:1(9Z)/18:1(11Z)); TG(15:0/14:1(9Z)/18:1(9Z)); TG(15:0/14:1(9Z)/20:1(11Z)); TG(15:0/14:1(9Z)/20:3(5Z,8Z,11Z)); TG(15:0/14:1(9Z)/22:1(13Z)); TG(15:0/14:1(9Z)/24:1(15Z)); TG(15:0/14:1(9Z)/18:2(9Z,12Z)); TG(15:0/14:1(9Z)/18:3(6Z,9Z,12Z)); TG(15:0/14:1(9Z)/20:2n6); TG(15:0/14:1(9Z)/20:3n6); TG(15:0/14:1(9Z)/20:4(5Z,8Z,11Z,14Z)); TG(15:0/14:1(9Z)/22:2(13Z,16Z)); TG(15:0/14:1(9Z)/22:4(7Z,10Z,13Z,16Z)); TG(15:0/14:1(9Z)/22:5(4Z,7Z,10Z,13Z,16Z)); TG(15:0/14:1(9Z)/18:3(9Z,12Z,15Z)); TG(15:0/14:1(9Z)/18:4(6Z,9Z,12Z,15Z)); TG(15:0/14:1(9Z)/20:4(8Z,11Z,14Z,17Z)); TG(15:0/14:1(9Z)/20:5(5Z,8Z,11Z,14Z,17Z)); TG(15:0/14:1(9Z)/22:5(7Z,10Z,13Z,16Z,19Z)); TG(15:0/14:1(9Z)/22:6(4Z,7Z,10Z,13Z,16Z,19Z)); TG(15:0/14:1(9Z)/O-18:0); TG(15:0/16:1(9Z)/15:0); TG(15:0/16:1(9Z)/16:0); TG(15:0/16:1(9Z)/18:0); TG(15:0/16:1(9Z)/20:0); TG(15:0/16:1(9Z)/22:0); TG(15:0/16:1(9Z)/24:0); TG(15:0/16:1(9Z)/14:1(9Z)); TG(15:0/16:1(9Z)/16:1(9Z)); TG(15:0/16:1(9Z)/18:1(11Z)); TG(15:0/16:1(9Z)/18:1(9Z)); TG(15:0/16:1(9Z)/20:1(11Z)); TG(15:0/16:1(9Z)/20:3(5Z,8Z,11Z)); TG(15:0/16:1(9Z)/22:1(13Z)); TG(15:0/16:1(9Z)/24:1(15Z)); TG(15:0/16:1(9Z)/18:2(9Z,12Z)); TG(15:0/16:1(9Z)/18:3(6Z,9Z,12Z)); TG(15:0/16:1(9Z)/20:2n6); TG(15:0/16:1(9Z)/20:3n6); TG(15:0/16:1(9Z)/20:4(5Z,8Z,11Z,14Z)); TG(15:0/16:1(9Z)/22:2(13Z,16Z)); TG(15:0/16:1(9Z)/22:4(7Z,10Z,13Z,16Z)); TG(15:0/16:1(9Z)/22:5(4Z,7Z,10Z,13Z,16Z)); TG(15:0/16:1(9Z)/18:3(9Z,12Z,15Z)); TG(15:0/16:1(9Z)/18:4(6Z,9Z,12Z,15Z)); TG(15:0/16:1(9Z)/20:4(8Z,11Z,14Z,17Z)); TG(15:0/16:1(9Z)/20:5(5Z,8Z,11Z,14Z,17Z)); TG(15:0/16:1(9Z)/22:5(7Z,10Z,13Z,16Z,19Z)); TG(15:0/16:1(9Z)/22:6(4Z,7Z,10Z,13Z,16Z,19Z)); TG(15:0/16:1(9Z)/O-18:0); TG(15:0/18:1(11Z)/15:0); TG(15:0/18:1(11Z)/16:0); TG(15:0/18:1(11Z)/18:0); TG(15:0/18:1(11Z)/20:0); TG(15:0/18:1(11Z)/22:0); TG(15:0/18:1(11Z)/24:0); TG(15:0/18:1(11Z)/14:1(9Z)); TG(15:0/18:1(11Z)/16:1(9Z)); TG(15:0/18:1(11Z)/18:1(11Z)); TG(15:0/18:1(11Z)/18:1(9Z)); TG(15:0/18:1(11Z)/20:1(11Z)); TG(15:0/18:1(11Z)/20:3(5Z,8Z,11Z)); TG(15:0/18:1(11Z)/22:1(13Z)); TG(15:0/18:1(11Z)/24:1(15Z)); TG(15:0/18:1(11Z)/18:2(9Z,12Z)); TG(15:0/18:1(11Z)/18:3(6Z,9Z,12Z)); TG(15:0/18:1(11Z)/20:2n6); TG(15:0/18:1(11Z)/20:3n6); TG(15:0/18:1(11Z)/20:4(5Z,8Z,11Z,14Z)); TG(15:0/18:1(11Z)/22:2(13Z,16Z)); TG(15:0/18:1(11Z)/22:4(7Z,10Z,13Z,16Z)); TG(15:0/18:1(11Z)/22:5(4Z,7Z,10Z,13Z,16Z)); TG(15:0/18:1(11Z)/18:3(9Z,12Z,15Z)); TG(15:0/18:1(11Z)/18:4(6Z,9Z,12Z,15Z)); TG(15:0/18:1(11Z)/20:4(8Z,11Z,14Z,17Z)); TG(15:0/18:1(11Z)/20:5(5Z,8Z,11Z,14Z,17Z)); TG(15:0/18:1(11Z)/22:5(7Z,10Z,13Z,16Z,19Z)); TG(15:0/18:1(11Z)/22:6(4Z,7Z,10Z,13Z,16Z,19Z)); TG(15:0/18:1(11Z)/O-18:0); TG(15:0/18:1(9Z)/15:0); TG(15:0/18:1(9Z)/18:0); TG(15:0/18:1(9Z)/20:0); TG(15:0/18:1(9Z)/22:0); TG(15:0/18:1(9Z)/24:0); TG(15:0/18:1(9Z)/14:1(9Z)); TG(15:0/18:1(9Z)/18:1(11Z)); TG(15:0/18:1(9Z)/20:1(11Z)); TG(15:0/18:1(9Z)/20:3(5Z,8Z,11Z)); TG(15:0/18:1(9Z)/22:1(13Z)); TG(15:0/18:1(9Z)/24:1(15Z)); TG(15:0/18:1(9Z)/18:3(6Z,9Z,12Z)); TG(15:0/18:1(9Z)/20:2n6); TG(15:0/18:1(9Z)/20:3n6); TG(15:0/18:1(9Z)/20:4(5Z,8Z,11Z,14Z)); TG(15:0/18:1(9Z)/22:2(13Z,16Z)); TG(15:0/18:1(9Z)/22:4(7Z,10Z,13Z,16Z)); TG(15:0/18:1(9Z)/22:5(4Z,7Z,10Z,13Z,16Z)); TG(15:0/18:1(9Z)/18:4(6Z,9Z,12Z,15Z)); TG(15:0/18:1(9Z)/20:4(8Z,11Z,14Z,17Z)); TG(15:0/18:1(9Z)/20:5(5Z,8Z,11Z,14Z,17Z)); TG(15:0/18:1(9Z)/22:5(7Z,10Z,13Z,16Z,19Z)); TG(15:0/18:1(9Z)/22:6(4Z,7Z,10Z,13Z,16Z,19Z)); TG(15:0/18:1(9Z)/O-18:0); TG(15:0/20:1(11Z)/15:0); TG(15:0/20:1(11Z)/16:0); TG(15:0/20:1(11Z)/18:0); TG(15:0/20:1(11Z)/20:0); TG(15:0/20:1(11Z)/22:0); TG(15:0/20:1(11Z)/24:0); TG(15:0/20:1(11Z)/14:1(9Z)); TG(15:0/20:1(11Z)/16:1(9Z)); TG(15:0/20:1(11Z)/18:1(11Z)); TG(15:0/20:1(11Z)/18:1(9Z)); TG(15:0/20:1(11Z)/20:1(11Z)); TG(15:0/20:1(11Z)/20:3(5Z,8Z,11Z)); TG(15:0/20:1(11Z)/22:1(13Z)); TG(15:0/20:1(11Z)/24:1(15Z)); TG(15:0/20:1(11Z)/18:2(9Z,12Z)); TG(15:0/20:1(11Z)/18:3(6Z,9Z,12Z)); TG(15:0/20:1(11Z)/20:2n6); TG(15:0/20:1(11Z)/20:3n6); TG(15:0/20:1(11Z)/20:4(5Z,8Z,11Z,14Z)); TG(15:0/20:1(11Z)/22:2(13Z,16Z)); TG(15:0/20:1(11Z)/22:4(7Z,10Z,13Z,16Z)); TG(15:0/20:1(11Z)/22:5(4Z,7Z,10Z,13Z,16Z)); TG(15:0/20:1(11Z)/18:3(9Z,12Z,15Z)); TG(15:0/20:1(11Z)/18:4(6Z,9Z,12Z,15Z)); TG(15:0/20:1(11Z)/20:4(8Z,11Z,14Z,17Z)); TG(15:0/20:1(11Z)/20:5(5Z,8Z,11Z,14Z,17Z)); TG(15:0/20:1(11Z)/22:5(7Z,10Z,13Z,16Z,19Z)); TG(15:0/20:1(11Z)/22:6(4Z,7Z,10Z,13Z,16Z,19Z)); TG(15:0/20:1(11Z)/O-18:0); TG(15:0/20:3(5Z,8Z,11Z)/15:0); TG(15:0/20:3(5Z,8Z,11Z)/16:0); TG(15:0/20:3(5Z,8Z,11Z)/18:0); TG(15:0/20:3(5Z,8Z,11Z)/20:0); TG(15:0/20:3(5Z,8Z,11Z)/22:0); TG(15:0/20:3(5Z,8Z,11Z)/24:0); TG(15:0/20:3(5Z,8Z,11Z)/14:1(9Z)); TG(15:0/20:3(5Z,8Z,11Z)/16:1(9Z)); TG(15:0/20:3(5Z,8Z,11Z)/18:1(11Z)); TG(15:0/20:3(5Z,8Z,11Z)/18:1(9Z)); TG(15:0/20:3(5Z,8Z,11Z)/20:1(11Z)); TG(15:0/20:3(5Z,8Z,11Z)/20:3(5Z,8Z,11Z)); TG(15:0/20:3(5Z,8Z,11Z)/22:1(13Z)); TG(15:0/20:3(5Z,8Z,11Z)/24:1(15Z)); TG(15:0/20:3(5Z,8Z,11Z)/18:2(9Z,12Z)); TG(15:0/20:3(5Z,8Z,11Z)/18:3(6Z,9Z,12Z)); TG(15:0/20:3(5Z,8Z,11Z)/20:2n6); TG(15:0/20:3(5Z,8Z,11Z)/20:3n6); TG(15:0/20:3(5Z,8Z,11Z)/20:4(5Z,8Z,11Z,14Z)); TG(15:0/20:3(5Z,8Z,11Z)/22:2(13Z,16Z)); TG(15:0/20:3(5Z,8Z,11Z)/22:4(7Z,10Z,13Z,16Z)); TG(15:0/20:3(5Z,8Z,11Z)/22:5(4Z,7Z,10Z,13Z,16Z)); TG(15:0/20:3(5Z,8Z,11Z)/18:3(9Z,12Z,15Z)); TG(15:0/20:3(5Z,8Z,11Z)/18:4(6Z,9Z,12Z,15Z)); TG(15:0/20:3(5Z,8Z,11Z)/20:4(8Z,11Z,14Z,17Z)); TG(15:0/20:3(5Z,8Z,11Z)/20:5(5Z,8Z,11Z,14Z,17Z)); TG(15:0/20:3(5Z,8Z,11Z)/22:5(7Z,10Z,13Z,16Z,19Z)); TG(15:0/20:3(5Z,8Z,11Z)/22:6(4Z,7Z,10Z,13Z,16Z,19Z)); TG(15:0/20:3(5Z,8Z,11Z)/O-18:0); TG(15:0/22:1(13Z)/15:0); TG(15:0/22:1(13Z)/16:0); TG(15:0/22:1(13Z)/18:0); TG(15:0/22:1(13Z)/20:0)

Protein: Phospholipase B1, membrane-associated (gene PLB1, UniProt Q6P1J6, HMDBP07301, locus 2p23.2); also called Lysophospholipase, PLB/LIP, Phospholipase A2, Phospholipase B, Phospholipase B/lipase, hPLB (part 4 of 36)